Ligilactobacillus_salivarius_MAG_01_testmultiplegenomes (TheMEMOLab/SalmonMicrobialGenomeAtlas_SMGA): Purine metabolism
Organism: Ligilactobacillus salivarius
50 reactions and 40 genes.
The model file names no subsystems; reactions are grouped by the subsystem or pathway that their identifiers have in BiGG, VMH, KEGG or MetaCyc, so a group may be only a fragment of its pathway.

1. ATP AMP phosphotransferase, EC 2.7.4.3
   ATP + H+ + AMP ⇌ 2 ADP  (cytosol)
   Genes: Ligilactobacillus_salivarius_MAG_01__testmultiplegenomes.RAST.CDS.1788

2. GTP phosphohydrolase, EC 3.6.1.15, 3.6.1.5, 3.6.5.1
   H2O + GTP → H+ + Phosphate + GDP  (cytosol)
   Genes: Ligilactobacillus_salivarius_MAG_01__testmultiplegenomes.RAST.CDS.1485

3. guanosine 3 5 bisdiphosphate 3 diphosphohydrolase, EC 3.1.7.2
   H2O + Guanosine 3',5'-bis(diphosphate) → Diphosphate + GDP  (cytosol)
   Genes: Ligilactobacillus_salivarius_MAG_01__testmultiplegenomes.RAST.CDS.562 or Ligilactobacillus_salivarius_MAG_01__testmultiplegenomes.RAST.CDS.1696

4. ATP GTP 3 diphosphotransferase, EC 2.7.6.5
   ATP + GTP → 2 H+ + AMP + Guanosine 3'-diphosphate 5'-triphosphate  (cytosol)
   Genes: (Ligilactobacillus_salivarius_MAG_01__testmultiplegenomes.RAST.CDS.1696 or Ligilactobacillus_salivarius_MAG_01__testmultiplegenomes.RAST.CDS.562) or Ligilactobacillus_salivarius_MAG_01__testmultiplegenomes.RAST.CDS.1692

5. GTP pyruvate 2 O phosphotransferase, EC 2.7.1.40
   Pyruvate + GTP → H+ + Phosphoenolpyruvate + GDP  (cytosol)
   Genes: Ligilactobacillus_salivarius_MAG_01__testmultiplegenomes.RAST.CDS.1723

6. dATP pyruvate 2 O phosphotransferase, EC 2.7.1.40
   Pyruvate + DATP ⇌ H+ + Phosphoenolpyruvate + DADP  (cytosol)
   Genes: Ligilactobacillus_salivarius_MAG_01__testmultiplegenomes.RAST.CDS.1723

7. ATP dAMP phosphotransferase, EC 2.7.4.11, 2.7.4.3
   ATP + H+ + DAMP ⇌ ADP + DADP  (cytosol)
   Genes: Ligilactobacillus_salivarius_MAG_01__testmultiplegenomes.RAST.CDS.1788

8. dGTP pyruvate 2 O phosphotransferase, EC 2.7.1.40
   Pyruvate + DGTP ⇌ H+ + Phosphoenolpyruvate + DGDP  (cytosol)
   Genes: Ligilactobacillus_salivarius_MAG_01__testmultiplegenomes.RAST.CDS.1723

9. ATP dGMP phosphotransferase, EC 2.7.4.12, 2.7.4.8
   ATP + H+ + DGMP ⇌ ADP + DGDP  (cytosol)
   Genes: Ligilactobacillus_salivarius_MAG_01__testmultiplegenomes.RAST.CDS.1477

10. Inosine 5 triphosphate pyrophosphohydrolase, EC 3.6.1.-, 3.6.1.19, 3.6.1.8
   H2O + ITP → 2 H+ + Diphosphate + IMP  (cytosol)
   Genes: Ligilactobacillus_salivarius_MAG_01__testmultiplegenomes.RAST.CDS.1069

11. Inosine 5 monophosphate phosphohydrolase, EC 3.1.3.5, 3.1.3.99
   H2O + IMP → Phosphate + Inosine  (cytosol)
   Genes: Ligilactobacillus_salivarius_MAG_01__testmultiplegenomes.RAST.CDS.439

12. Inosine ribohydrolase, EC 3.2.2.1, 3.2.2.2, 3.2.2.8
   H2O + Inosine ⇌ D-Ribose + Hypoxanthine  (cytosol)
   Genes: Ligilactobacillus_salivarius_MAG_01__testmultiplegenomes.RAST.CDS.1700

13. IMP diphosphate phospho D ribosyltransferase, EC 2.4.2.8
   5-Phospho-alpha-D-ribose 1-diphosphate + Hypoxanthine → H+ + Diphosphate + IMP  (cytosol)
   Genes: Ligilactobacillus_salivarius_MAG_01__testmultiplegenomes.RAST.CDS.874

14. IMP 1 2 hydrolase decyclizing, EC 2.1.2.3, 3.5.4.10
   H2O + IMP ⇌ 5-Formamido-1-(5-phospho-D-ribosyl)imidazole-4-carboxamide  (cytosol)
   Genes: Ligilactobacillus_salivarius_MAG_01__testmultiplegenomes.RAST.CDS.267

15. 10 Formyltetrahydrofolate 5 phosphoribosyl 5 amino 4 imidazolecarboxamide formyltransferase, EC 2.1.2.3
   10-Formyltetrahydrofolate + 5-Amino-1-(5-Phospho-D-ribosyl)imidazole-4-carboxamide ⇌ 5,6,7,8-Tetrahydrofolate + 5-Formamido-1-(5-phospho-D-ribosyl)imidazole-4-carboxamide  (cytosol)
   Genes: Ligilactobacillus_salivarius_MAG_01__testmultiplegenomes.RAST.CDS.267

16. 10 Formyltetrahydrofolate 5 phosphoribosylglycinamide formyltransferase, EC 2.1.2.2
   10-Formyltetrahydrofolate + N1-(5-Phospho-D-ribosyl)glycinamide ⇌ H+ + 5,6,7,8-Tetrahydrofolate + N2-Formyl-N1-(5-phospho-D-ribosyl)glycinamide  (cytosol)
   Genes: Ligilactobacillus_salivarius_MAG_01__testmultiplegenomes.RAST.CDS.268

17. 5 Phosphoribosylformylglycinamide L glutamine amido ligase ADP forming, EC 6.3.5.3
   ATP + H2O + L-Glutamine + N2-Formyl-N1-(5-phospho-D-ribosyl)glycinamide → H+ + ADP + Phosphate + L-Glutamate + 2-(Formamido)-N1-(5-phospho-D-ribosyl)acetamidine  (cytosol)
   Genes: Ligilactobacillus_salivarius_MAG_01__testmultiplegenomes.RAST.CDS.272 and Ligilactobacillus_salivarius_MAG_01__testmultiplegenomes.RAST.CDS.273 and Ligilactobacillus_salivarius_MAG_01__testmultiplegenomes.RAST.CDS.271

18. 2 Formamido N1 5 phosphoribosylacetamidine cyclo ligase ADP forming, EC 6.3.3.1
   ATP + 2-(Formamido)-N1-(5-phospho-D-ribosyl)acetamidine → H+ + ADP + Phosphate + 5-amino-1-(5-phospho-D-ribosyl)imidazole  (cytosol)
   Genes: Ligilactobacillus_salivarius_MAG_01__testmultiplegenomes.RAST.CDS.269

19. 5 amino 1 5 phospho D ribosylimidazole carbon dioxide ligase ADP forming, EC 6.3.4.18
   ATP + Bicarbonate + 5-amino-1-(5-phospho-D-ribosyl)imidazole → H+ + ADP + Phosphate + 5-phosphoribosyl-5-carboxyaminoimidazole  (cytosol)
   Genes: Ligilactobacillus_salivarius_MAG_01__testmultiplegenomes.RAST.CDS.798

20. 5 carboxyamino 1 5 phospho D ribosylimidazole carboxymutase, EC 5.4.99.18
   5-phosphoribosyl-5-carboxyaminoimidazole ⇌ 5-amino-1-(5-phospho-D-ribosyl)imidazole-4-carboxylate  (cytosol)
   Genes: Ligilactobacillus_salivarius_MAG_01__testmultiplegenomes.RAST.CDS.797

21. 1 5 Phosphoribosyl 5 amino 4 carboxyimidazole L aspartate ligase ADP forming, EC 6.3.2.6
   ATP + L-Aspartate + 5-amino-1-(5-phospho-D-ribosyl)imidazole-4-carboxylate → H+ + ADP + Phosphate + (S)-2-[5-Amino-1-(5-phospho-D-ribosyl)imidazole-4-carboxamido]succinate  (cytosol)
   Genes: Ligilactobacillus_salivarius_MAG_01__testmultiplegenomes.RAST.CDS.274

22. 1 5 Phosphoribosyl 5 amino 4 N succinocarboxamide imidazole AMP lyase, EC 4.3.2.2
   (S)-2-[5-Amino-1-(5-phospho-D-ribosyl)imidazole-4-carboxamido]succinate ⇌ H+ + Fumarate + 5-Amino-1-(5-Phospho-D-ribosyl)imidazole-4-carboxamide  (cytosol)
   Genes: Ligilactobacillus_salivarius_MAG_01__testmultiplegenomes.RAST.CDS.799 or Ligilactobacillus_salivarius_MAG_01__testmultiplegenomes.RAST.CDS.852

23. 1 5 Phosphoribosyl 5 amino 4 imidazolecarboxamide pyrophosphate phosphoribosyltransferase, EC 2.4.2.7
   H+ + Diphosphate + 5-Amino-1-(5-Phospho-D-ribosyl)imidazole-4-carboxamide ⇌ 5-Phospho-alpha-D-ribose 1-diphosphate + 5a4icamide  (cytosol)
   Genes: Ligilactobacillus_salivarius_MAG_01__testmultiplegenomes.RAST.CDS.1037

24. AMP diphosphate phospho D ribosyltransferase, EC 2.4.2.7, 2.4.2.8
   5-Phospho-alpha-D-ribose 1-diphosphate + Adenine → H+ + Diphosphate + AMP  (cytosol)
   Genes: Ligilactobacillus_salivarius_MAG_01__testmultiplegenomes.RAST.CDS.1037

25. 5 phosphoribosylamine diphosphate phospho alpha D ribosyltransferase glutamate amidating, EC 2.4.2.14
   H2O + 5-Phospho-alpha-D-ribose 1-diphosphate + L-Glutamine → H+ + Diphosphate + L-Glutamate + 5-Phospho-beta-D-ribosylamine  (cytosol)
   Genes: Ligilactobacillus_salivarius_MAG_01__testmultiplegenomes.RAST.CDS.270

26. 5 Phospho D ribosylamine glycine ligase ADP forming, EC 6.3.4.13
   ATP + Glycine + 5-Phospho-beta-D-ribosylamine → H+ + ADP + Phosphate + N1-(5-Phospho-D-ribosyl)glycinamide  (cytosol)
   Genes: Ligilactobacillus_salivarius_MAG_01__testmultiplegenomes.RAST.CDS.266

27. GMP diphosphate 5 phospho alpha D ribosyltransferase, EC 2.4.2.22, 2.4.2.7, 2.4.2.8
   5-Phospho-alpha-D-ribose 1-diphosphate + Guanine → H+ + Diphosphate + GMP  (cytosol)
   Genes: Ligilactobacillus_salivarius_MAG_01__testmultiplegenomes.RAST.CDS.874

28. ATP GMP phosphotransferase, EC 2.7.4.8
   ATP + H+ + GMP ⇌ ADP + GDP  (cytosol)
   Genes: Ligilactobacillus_salivarius_MAG_01__testmultiplegenomes.RAST.CDS.1477

29. inosine 5 phosphate NADP plus oxidoreductase aminating, EC 1.6.6.8, 1.7.1.7
   2 H+ + NADPH + GMP → Ammonium + NADP+ + IMP  (cytosol)
   Genes: Ligilactobacillus_salivarius_MAG_01__testmultiplegenomes.RAST.CDS.854 or Ligilactobacillus_salivarius_MAG_01__testmultiplegenomes.RAST.CDS.941

30. IMP NAD plus oxidoreductase, EC 1.1.1.205
   H2O + NAD+ + IMP ⇌ H+ + NADH + Xanthosine 5'-phosphate  (cytosol)
   Genes: Ligilactobacillus_salivarius_MAG_01__testmultiplegenomes.RAST.CDS.1826

31. Xanthosine 5 phosphate phosphohydrolase, EC 3.1.3.5
   H2O + Xanthosine 5'-phosphate → Phosphate + Xanthosine  (cytosol)
   Genes: Ligilactobacillus_salivarius_MAG_01__testmultiplegenomes.RAST.CDS.439

32. Xanthosine ribohydrolase, EC 3.2.2.1, 3.2.2.8
   H2O + Xanthosine ⇌ D-Ribose + Xanthine  (cytosol)
   Genes: Ligilactobacillus_salivarius_MAG_01__testmultiplegenomes.RAST.CDS.1700

33. Guanosine ribohydrolase, EC 3.2.2.1, 3.2.2.8
   H2O + Guanosine ⇌ D-Ribose + Guanine  (cytosol)
   Genes: Ligilactobacillus_salivarius_MAG_01__testmultiplegenomes.RAST.CDS.1700

34. XMP pyrophosphate phosphoribosyltransferase, EC 2.4.2.22, 2.4.2.8
   5-Phospho-alpha-D-ribose 1-diphosphate + Xanthine → H+ + Diphosphate + Xanthosine 5'-phosphate  (cytosol)
   Genes: Ligilactobacillus_salivarius_MAG_01__testmultiplegenomes.RAST.CDS.1688

35. IMP L aspartate ligase GDP forming, EC 6.3.4.4
   GTP + L-Aspartate + IMP → 2 H+ + Phosphate + GDP + N6-(1,2-Dicarboxyethyl)-AMP  (cytosol)
   Genes: Ligilactobacillus_salivarius_MAG_01__testmultiplegenomes.RAST.CDS.828 or Ligilactobacillus_salivarius_MAG_01__testmultiplegenomes.RAST.CDS.853

36. N6 1 2 dicarboxyethylAMP AMP lyase fumarate forming, EC 4.3.2.2
   N6-(1,2-Dicarboxyethyl)-AMP ⇌ AMP + Fumarate  (cytosol)
   Genes: (Ligilactobacillus_salivarius_MAG_01__testmultiplegenomes.RAST.CDS.852 or Ligilactobacillus_salivarius_MAG_01__testmultiplegenomes.RAST.CDS.799) or (Ligilactobacillus_salivarius_MAG_01__testmultiplegenomes.RAST.CDS.799 or Ligilactobacillus_salivarius_MAG_01__testmultiplegenomes.RAST.CDS.852)

37. Guanosine 5 monophosphate phosphohydrolase, EC 3.1.3.5
   H2O + GMP → Phosphate + Guanosine  (cytosol)
   Genes: Ligilactobacillus_salivarius_MAG_01__testmultiplegenomes.RAST.CDS.439

38. ADP ribose ribophosphohydrolase, EC 3.6.1.-, 3.6.1.13, 3.6.1.21
   H2O + ADPribose → 2 H+ + AMP + Alpha-D-Ribose 5-phosphate  (cytosol)
   Genes: Ligilactobacillus_salivarius_MAG_01__testmultiplegenomes.RAST.CDS.521

39. Adenine aminohydrolase, EC 3.5.4.2
   H2O + H+ + Adenine → Ammonium + Hypoxanthine  (cytosol)
   Genes: Ligilactobacillus_salivarius_MAG_01__testmultiplegenomes.RAST.CDS.239

40. XTP pyrophosphohydrolase, EC 3.6.1.-, 3.6.1.19, 3.6.1.66
   H2O + XTP → 2 H+ + Diphosphate + Xanthosine 5'-phosphate  (cytosol)
   Genes: Ligilactobacillus_salivarius_MAG_01__testmultiplegenomes.RAST.CDS.1069

41. 2 Deoxyinosine 5 triphosphate pyrophosphohydrolase, EC 3.6.1.-, 3.6.1.19
   H2O + DITP(4-) → 2 H+ + Diphosphate + DIMP C10H12N4O7P  (cytosol)
   Genes: Ligilactobacillus_salivarius_MAG_01__testmultiplegenomes.RAST.CDS.1069

42. R06605
   5hxudidzcba → CO2 + alltn_R  (cytosol)
   Genes: unknown gene

43. 2 Deoxyadenosine 5 diphosphate oxidized thioredoxin 2 oxidoreductase, EC 1.17.4.1
   ADP + Reduced thioredoxin → H2O + DADP + Oxidized thioredoxin  (cytosol)
   Genes: Ligilactobacillus_salivarius_MAG_01__testmultiplegenomes.RAST.CDS.1124 and Ligilactobacillus_salivarius_MAG_01__testmultiplegenomes.RAST.CDS.1125 and Ligilactobacillus_salivarius_MAG_01__testmultiplegenomes.RAST.CDS.1126

44. 2 Deoxyadenosine 5 triphosphate oxydized thioredoxin 2 oxidoreductase, EC 1.17.4.2
   ATP + Reduced thioredoxin → H2O + DATP + Oxidized thioredoxin  (cytosol)
   Genes: Ligilactobacillus_salivarius_MAG_01__testmultiplegenomes.RAST.CDS.142

45. 2 Deoxyguanosine 5 diphosphate oxidized thioredoxin 2 oxidoreductase, EC 1.17.4.1
   GDP + Reduced thioredoxin → H2O + DGDP + Oxidized thioredoxin  (cytosol)
   Genes: (Ligilactobacillus_salivarius_MAG_01__testmultiplegenomes.RAST.CDS.1126 and Ligilactobacillus_salivarius_MAG_01__testmultiplegenomes.RAST.CDS.1125 and Ligilactobacillus_salivarius_MAG_01__testmultiplegenomes.RAST.CDS.1124) or Ligilactobacillus_salivarius_MAG_01__testmultiplegenomes.RAST.CDS.322

46. 2 Deoxyguanosine 5 triphosphate oxydized thioredoxin 2 oxidoreductase, EC 1.17.4.2
   GTP + Reduced thioredoxin → H2O + DGTP + Oxidized thioredoxin  (cytosol)
   Genes: Ligilactobacillus_salivarius_MAG_01__testmultiplegenomes.RAST.CDS.142

47. ATP deoxyguanosine 5 phosphotransferase, EC 2.7.1.113
   ATP + Deoxyguanosine → H+ + ADP + DGMP  (cytosol)
   Genes: (Ligilactobacillus_salivarius_MAG_01__testmultiplegenomes.RAST.CDS.796 or Ligilactobacillus_salivarius_MAG_01__testmultiplegenomes.RAST.CDS.175) and (Ligilactobacillus_salivarius_MAG_01__testmultiplegenomes.RAST.CDS.175 or Ligilactobacillus_salivarius_MAG_01__testmultiplegenomes.RAST.CDS.796)

48. 2 Deoxyguanosine 5 monophosphate phosphohydrolase, EC 3.1.3.5
   H2O + DGMP → Phosphate + Deoxyguanosine  (cytosol)
   Genes: Ligilactobacillus_salivarius_MAG_01__testmultiplegenomes.RAST.CDS.439

49. 2 Deoxyadenosine 5 monophosphate phosphohydrolase, EC 3.1.3.5
   H2O + DAMP → Phosphate + Deoxyadenosine  (cytosol)
   Genes: Ligilactobacillus_salivarius_MAG_01__testmultiplegenomes.RAST.CDS.439

50. ATP deoxyadenosine 5 phosphotransferase, EC 2.7.1.76
   ATP + Deoxyadenosine → H+ + ADP + DAMP  (cytosol)
   Genes: (Ligilactobacillus_salivarius_MAG_01__testmultiplegenomes.RAST.CDS.796 or Ligilactobacillus_salivarius_MAG_01__testmultiplegenomes.RAST.CDS.175) and (Ligilactobacillus_salivarius_MAG_01__testmultiplegenomes.RAST.CDS.796 or Ligilactobacillus_salivarius_MAG_01__testmultiplegenomes.RAST.CDS.175)